Tryptophan metabolism in an organism or community that the file does not name
Subsystem of AA3 (Toepfer-Lab/C7-maize-syncom), a genome-scale metabolic model of an organism or community that the file does not name. It holds 4 reactions and 5 genes.
The model file names no subsystems; reactions are grouped by the subsystem or pathway that their identifiers have in BiGG, VMH, KEGG or MetaCyc, so a group may be only a fragment of its pathway.

reaction | equation | compartment | EC | gene rule | PMID
LTDCL: L-Tryptophan decarboxy-lyase | H+ + L-Tryptophan → CO2 + Tryptamine cytosol | cytosol | 4.1.1.28 | - | -
TRYPTAOX: Tryptamine:oxygen oxidoreductase(deaminating)(flavin-containing) | H2O + O2 + Tryptamine cytosol → Hydrogen peroxide + Indole 3 acetaldehyde + Ammonium | cytosol | 1.4.3.21, 1.4.3.22, 1.4.3.4, 1.4.3.5, 1.4.3.6, 1.5.3.17 | WP_079237620.1 | -
ALDD20x: Aldehyde dehydrogenase (indole-3-acetaldehyde, NAD) | H2O + Indole 3 acetaldehyde + NAD+ → 2 H+ + Indole 3 acetate + NADH | cytosol | 1.2.1.3 | WP_079236138.1 or WP_079237569.1 | -
TRPTA: Tryptophan transaminase | 2-Oxoglutarate + L-Tryptophan ⇌ L-Glutamate + Indolepyruvate | cytosol | 2.6.1.27 | WP_079237575.1 or WP_079238844.1 | -